Pathway: Caprolactam degradation - Serratia fonticola DSM 4576
KEGG pathway sfw00930
Organism: Serratia fonticola DSM 4576 (Prokaryotes > Bacteria > Enterobacteria > Serratia)
The steps and any description are KEGG's general ones. This genome's genes are matched to them by orthology.
Class: Metabolism > Xenobiotics biodegradation and metabolism

Reactions
- epsilon-Caprolactone => 6-Hydroxyhexanoic acid. epsilon-Caprolactone + H2O <=> 6-Hydroxyhexanoic acid (R03751, EC 3.1.1.17). Catalysed by gluconolactonase: WN53_21575.
- 5-Carboxy-2-pentenoyl-CoA => (3S)-3-Hydroxyadipyl-CoA. 5-Carboxy-2-pentenoyl-CoA + H2O <=> (3S)-3-Hydroxyadipyl-CoA (R06942, EC 4.2.1.17). Catalysed by enoyl-CoA hydratase: WN53_24230; 3-hydroxyacyl-CoA dehydrogenase / enoyl-CoA hydratase / 3-hydroxybutyryl-CoA epimerase: fadJ (WN53_26150); 3-hydroxyacyl-CoA dehydrogenase / enoyl-CoA hydratase / 3-hydroxybutyryl-CoA epimerase / enoyl-CoA isomerase: fadB (WN53_09780).
- (3S)-3-Hydroxyadipyl-CoA => 3-Oxoadipyl-CoA. (3S)-3-Hydroxyadipyl-CoA + NAD+ <=> 3-Oxoadipyl-CoA + NADH + H+ (R06941, EC 1.1.1.35). Catalysed by 3-hydroxyacyl-CoA dehydrogenase / enoyl-CoA hydratase / 3-hydroxybutyryl-CoA epimerase: fadJ; 3-hydroxyacyl-CoA dehydrogenase / enoyl-CoA hydratase / 3-hydroxybutyryl-CoA epimerase / enoyl-CoA isomerase: fadB.
